One subsystem of Path2Models BMID000000140962, a genome-scale metabolic model of Geobacter uraniireducens (strain Rf4): 2 reactions and 1 gene.
The model assigns no subsystems; reactions are grouped by the KEGG pathway of their KEGG reaction, so a group may be only a fragment of its pathway. Arrows are two-way because the pipeline did not curate directions.

- H(+) + UDP + beta-D-glucosyl-(1<->1)-ceramide <=> N-acylsphingosine + UDP-D-glucose(2-) in the intracellular. UDP-glucose:N-acylsphingosine D-glucosyltransferase (EC 2.4.1.80), encoded by Gura_1031.
- H2O + beta-D-glucosyl-(1<->1)-ceramide <=> N-acylsphingosine + D-glucopyranose in the intracellular. D-Glucosyl-N-acylsphingosine glucohydrolase (EC 3.2.1.45, 3.2.1.62), encoded by Gura_1031.

Subsystem: Sphingolipid metabolism